Lipopolysaccharide biosynthesis in Acinetobacter baumannii AB TG27339
Subsystem of AGORA2 Acinetobacter baumannii AB TG27339, a genome-scale metabolic model of Acinetobacter baumannii AB TG27339, version 2.01. It holds 30 reactions and 12 genes.

reaction | equation | compartment | EC | gene rule | PMID
3-deoxy-D-manno-octulosonic-acid 8-phosphate synthease, reversible | D-Arabinose 5-phosphate + Water + Phosphoenolpyruvate ⇌ 3-Deoxy-D-manno-octulosonate 8-phosphate + hydrogenphosphate | cytosol | 2.5.1.55 | B784_RS0107965 | -
3-deoxy-manno-octulosonate-8-phosphatase | Water + 3-Deoxy-D-manno-octulosonate 8-phosphate → 3-Deoxy-D-manno-2-octulosonate + hydrogenphosphate | cytosol | 3.1.3.45 | B784_RS0102510 | -
3-deoxy-manno-octulosonate cytidylyltransferase | CTP + 3-Deoxy-D-manno-2-octulosonate → CMP-3-deoxy-D-manno-octulosonate + Diphosphate | cytosol | 2.7.7.38 | B784_RS0117355 | -
3-deoxy-D-manno-octulosonic acid transferase | CMP-3-deoxy-D-manno-octulosonate + KDO-lipid IV(A) ⇌ CMP + proton + KDO(2)-lipid IV(A) | cytosol | 2.4.99.13 | - | -
Endotoxin Synthesis (lauroyl transferase) | Dodecanoyl-ACP (n-C12:0ACP) + KDO(2)-lipid IV(A) → acyl carrier protein + KDO(2)-lipid IV(A) with laurate | cytosol | 2.3.1.- | B784_RS0111235 or B784_RS0102420 or B784_RS0114560 | -
Endotoxin Synthesis (myristoyl transferase) | KDO(2)-lipid IV(A) with laurate + Myristoyl-ACP (n-C14:0ACP) → acyl carrier protein + KDO(2)-lipid (A) | cytosol | 2.3.1.- | - | -
heptosyltransferase I (LPS core synthesis) | ADP-L-glycero-D-manno-heptose + KDO(2)-lipid (A) → ADP + proton + heptosyl-kdo2-lipidA | cytosol | 2.4.1.- | - | -
heptosyltransferase II (LPS core synthesis) | ADP-L-glycero-D-manno-heptose + heptosyl-kdo2-lipidA → ADP + proton + heptosyl-heptosyl-kdo2-lipidA | cytosol | 2.4.1.- | - | -
LPS heptose kinase I (LPS core synthesis) | ATP + heptosyl-heptosyl-kdo2-lipidA → ADP + proton + phospho-heptosyl-heptosyl-kdo2-lipidA | cytosol | 2.7.1.166 | - | -
heptosyltransferase III (LPS core synthesis) | ADP-L-glycero-D-manno-heptose + phospho-heptosyl-heptosyl-kdo2-lipidA → ADP + proton + heptosyl-phospho-heptosyl-heptosyl-kdo2-lipidA | cytosol | 2.4.1.- | - | -
LPS heptose kinase II (LPS core synthesis) | ATP + heptosyl-phospho-heptosyl-heptosyl-kdo2-lipidA → ADP + proton + phospho-heptosyl-phospho-heptosyl-heptosyl-kdo2-lipidA | cytosol | 2.7.1.167 | - | -
3-deoxy-D-manno-octulosonic acid transferase III (LPS core biosynthesis) | CMP-3-deoxy-D-manno-octulosonate + phospho-heptosyl-phospho-heptosyl-heptosyl-kdo2-lipidA → CMP + proton + kdo-phospho-heptosyl-phospho-heptosyl-heptosyl-kdo2-lipidA | cytosol | 2.4.99.12 | - | -
rhamnosyltransferase I (LPS core biosynthesis) | dTDP-L-rhamnose + kdo-phospho-heptosyl-phospho-heptosyl-heptosyl-kdo2-lipidA → dTDP + proton + inner core oligosaccharide lipid A (E coli) | cytosol | 2.4.1.- | - | -
glucosyltransferase I (LPS core synthesis) | inner core oligosaccharide lipid A (E coli) + UDPglucose → glucosyl-inner core oligosaccharide lipid A + proton + UDP | cytosol | 2.4.1.- | - | -
galactosyltransferase I (LPS core synthesis) | glucosyl-inner core oligosaccharide lipid A + UDPglucose → galactosyl-glucosyl-inner core oligosaccharide lipid A + proton + UDP | cytosol | 2.4.1.- | - | -
glucosyltransferase II (LPS core synthesis) | galactosyl-glucosyl-inner core oligosaccharide lipid A + UDPglucose → glucosyl-galactosyl-glucosyl-inner core oligosaccharide lipid A + proton + UDP | cytosol | 2.4.1.- | - | -
glucosyltransferase III (LPS core synthesis) | glucosyl-galactosyl-glucosyl-inner core oligosaccharide lipid A + UDPglucose → glucosyl-glucosyl-galactosyl-glucosyl-inner core oligosaccharide lipid A + proton + UDP | cytosol | 2.4.1.- | - | -
heptosyltransferase IV (LPS core synthesis) | ADP-L-glycero-D-manno-heptose + glucosyl-glucosyl-galactosyl-glucosyl-inner core oligosaccharide lipid A → ADP + core oligosaccharide lipid A + proton | cytosol | 2.4.1.56 | - | -
3-deoxy-D-manno-octulosonic acid transferase | CMP-3-deoxy-D-manno-octulosonate + 2,3,23-Tetrakis(beta-hydroxymyristoyl)-D-glucosaminyl-1,6-beta-D-glucosamine 1,4-bisphosphate → CMP + proton + KDO-lipid IV(A) | cytosol | 2.4.99.12 | - | -
sedoheptulose 7-phosphate isomerase (reversible) | Sedoheptulose 7-phosphate ⇌ D-Glycero-D-manno-heptose 7-phosphate | cytosol | 5.3.1.- | - | -
D-glycero-D-manno-heptose 7-phosphate kinase | ATP + D-Glycero-D-manno-heptose 7-phosphate → ADP + D-Glycero-D-manno-heptose 1,7-bisphosphate + proton | cytosol | 2.7.1.167, 2.7.7.70 | - | -
D-glycero-D-manno-heptose 1,7-bisphosphate phosphatase | D-Glycero-D-manno-heptose 1,7-bisphosphate + Water → D-Glycero-D-manno-heptose 1-phosphate + hydrogenphosphate | cytosol | 3.1.3.82, 3.1.3.83 | - | -
D-glycero-D-manno-hepose 1-phosphate adenyltransferase | ATP + D-Glycero-D-manno-heptose 1-phosphate + proton → ADP-D-glycero-D-manno-heptose + Diphosphate | cytosol | 2.7.1.167, 2.7.7.70 | - | -
ADP-D-glycero-D-manno-heptose epimerase | ADP-D-glycero-D-manno-heptose → ADP-L-glycero-D-manno-heptose | cytosol | 5.1.3.20 | - | -
dTDP-4-dehydrorhamnose reductase, reversible | dTDP-4-dehydro-6-deoxy-L-mannose(2-) + proton + Nicotinamide adenine dinucleotide phosphate - reduced ⇌ dTDP-L-rhamnose + Nicotinamide adenine dinucleotide phosphate | cytosol | 1.1.1.133 | B784_RS0119155 | -
UDP-3-O-acetylglucosamine deacetylase | Water + UDP-3-O-(3-hydroxytetradecanoyl)-N-acetylglucosamine → Acetate + UDP-3-O-(3-hydroxytetradecanoyl)-D-glucosamine | cytosol | 3.5.1.108 | B784_RS0106740 | -
UDP-3-O-(3-hydroxymyristoyl)glucosamine acyltransferase | (R)-3-Hydroxytetradecanoyl-[acyl-carrier protein] + UDP-3-O-(3-hydroxytetradecanoyl)-D-glucosamine → acyl carrier protein + proton + UDP-2,3-bis(3-hydroxytetradecanoyl)glucosamine | cytosol | 2.3.1.191 | B784_RS0104550 | -
Lipid A disaccaride synthase | 2,3-Bis(3-hydroxytetradecanoyl)-beta-D-glucosaminyl 1-phosphate + UDP-2,3-bis(3-hydroxytetradecanoyl)glucosamine → proton + Lipid A Disaccharide + UDP | cytosol | 2.4.1.182 | B784_RS0118110 | -
Tetraacyldisaccharide 4kinase | ATP + Lipid A Disaccharide → ADP + proton + 2,3,23-Tetrakis(beta-hydroxymyristoyl)-D-glucosaminyl-1,6-beta-D-glucosamine 1,4-bisphosphate | cytosol | 2.7.1.130 | B784_RS0117350 | -
UDP-sugar hydrolase | Water + UDP-2,3-bis(3-hydroxytetradecanoyl)glucosamine → 2 proton + 2,3-Bis(3-hydroxytetradecanoyl)-beta-D-glucosaminyl 1-phosphate + UMP | cytosol | 3.6.1.45 | B784_RS0103950 | -